Lysine biosynthesis in Gardnerella greenwoodii 101
Subsystem of 904144.3 (emmamglass/Gardnerella_Pangenome), a genome-scale metabolic model of Gardnerella greenwoodii 101. It holds 4 reactions and 8 genes.
The model file names no subsystems; reactions are grouped by the subsystem or pathway that their identifiers have in BiGG, VMH, KEGG or MetaCyc, so a group may be only a fragment of its pathway.
Gene identifiers with a prefix, such as stv:V470_09210, appear to be sequence matches in KEGG and can belong to other species.

- N-Succinyl-L-2,6-diaminopimelate + H2O <=> Succinate + LL-2,6-Diaminopimelate in the cytosol. N-Succinyl-LL-2,6-diaminoheptanedioate amidohydrolase (EC 3.5.1.18), encoded by stv:V470_09210.
- N-acetyl-LL-2,6-diaminopimelate + 2-Oxoglutarate <=> L-2-Acetamido-6-oxopimelate + L-Glutamate in the cytosol. Acetyl-L,L-diaminopimelate aminotransferase (EC 2.6.1.-), encoded by sale:EPH95_01990.
- meso-2,6-Diaminopimelate + ATP + UDP-N-acetylmuramoyl-L-alanyl-D-glutamate => UDP-N-acetylmuramoyl-L-alanyl-D-gamma-glutamyl-meso-2-6-diaminopimelate + ADP + Phosphate + H+ in the cytosol. Udp-N-Acetylmuramoyl-L-Alanyl-D-Glutamate:(L)-Meso-2,6-Diaminoheptanedioate Gamma-Ligase (Adp-Forming) (EC 6.3.2.13), encoded by mfi:DSM1535_2423 or pacd:EGX94_09825 or smur:BWP33_05770 or blo:BL1356.
- ATP + Ala-Ala + UDP-N-acetylmuramoyl-L-alanyl-D-gamma-glutamyl-meso-2-6-diaminopimelate <=> UDP-N-acetylmuramoyl-L-alanyl-D-glutamyl-6-carboxy-L-lysyl-D-alanyl- D-alanine + ADP + Phosphate + H+ in the cytosol. UDP-N-acetylmuramoyl-L-alanyl-D-glutamyl-meso-2,6-diaminopimeloyl-D-alanyl-D-alanine synthetase (EC 6.3.2.10, 6.3.2.15), encoded by slac:SKTS_14590 or gva:HMPREF0424_1105.

Genes: stv:V470_09210, sale:EPH95_01990, mfi:DSM1535_2423, pacd:EGX94_09825, smur:BWP33_05770, blo:BL1356, slac:SKTS_14590, gva:HMPREF0424_1105